One subsystem of Path2Models BMID000000140623, a genome-scale metabolic model of Ruegeria pomeroyi (strain ATCC 700808 / DSM 15171 / DSS-3): 12 reactions and 10 genes.
The model assigns no subsystems; reactions are grouped by the KEGG pathway of their KEGG reaction, so a group may be only a fragment of its pathway. Arrows are two-way because the pipeline did not curate directions.

- D-fructofuranose 1,6-bisphosphate(4-) <=> D-glyceraldehyde 3-phosphate + glycerone phosphate in the intracellular. D-fructose-1,6-bisphosphate D-glyceraldehyde-3-phosphate-lyase (glycerone-phosphate-forming) (EC 4.1.2.13), encoded by SPO1899.
- glycerone phosphate <=> D-glyceraldehyde 3-phosphate in the intracellular. D-glyceraldehyde-3-phosphate aldose-ketose-isomerase (EC 5.3.1.1), encoded by SPO2621.
- D-glyceraldehyde + glycerone phosphate <=> D-fructofuranose 1-phosphate(2-) in the intracellular. D-Fructose 1-phosphate D-glyceraldehyde-3-phosphate-lyase (EC 4.1.2.13), encoded by SPO1899.
- H2O + D-fructofuranose 1,6-bisphosphate(4-) <=> beta-D-fructofuranose 6-phosphate(2-) + phosphate in the intracellular. D-Fructose-1,6-bisphosphate 1-phosphohydrolase (EC 3.1.3.11), encoded by SPO1733.
- H(+) + ADP + beta-D-fructofuranose 6-phosphate(2-) <=> beta-D-fructofuranose + ATP in the intracellular. ATP:D-fructose 6-phosphotransferase (EC 2.7.1.1, 2.7.1.4), encoded by SPOA0276.
- alpha-D-glucose <=> beta-D-fructofuranose in the intracellular. alpha-D-Glucose aldose-ketose-isomerase (EC 5.3.1.5), encoded by SPO0856.
- H(+) + D-fructofuranose 1,6-bisphosphate(4-) + ADP <=> ATP + beta-D-fructofuranose 6-phosphate(2-) in the intracellular. ATP:D-fructose-6-phosphate 1-phosphotransferase (EC 2.7.1.11), encoded by SPO1733.
- H(+) + D-fructofuranose 1,6-bisphosphate(4-) + phosphate <=> diphosphate(3-) + beta-D-fructofuranose 6-phosphate(2-) in the intracellular. diphosphate:D-fructose-6-phosphate 1-phosphotransferase (EC 2.7.1.90), encoded by SPO1733.
- alpha-D-mannose 1-phosphate(2-) <=> D-mannopyranose 6-phosphate(2-) in the intracellular. D-mannose 6-phosphate 1,6-phosphomutase (EC 5.4.2.8), encoded by SPO0946.
- 2 H(+) + D-mannopyranose 6-phosphate(2-) + Protein histidine <=> D-mannopyranose + Protein N(pi)-phospho-L-histidine in the intracellular. Protein-N(pai)-phosphohistidine:sugar N(pai)-phosphotransferase (EC 2.7.1.69), encoded by SPO0714.
- H(+) + D-mannopyranose 6-phosphate(2-) + ADP <=> D-mannopyranose + ATP in the intracellular. ATP:D-mannose 6-phosphotransferase (EC 2.7.1.1, 2.7.1.7), encoded by SPO0714.
- H(+) + NADPH + L-sorbose 1-phosphate <=> D-glucitol 6-phosphate + NADP(+) in the intracellular. R03234 (EC 1.1.1.-), encoded by SPO2416 or SPO2609 or SPO3609.

Subsystem: Fructose and mannose metabolism